One subsystem of gapfilled (petemeng/metagenomics-best-practices), a genome-scale metabolic model of an organism or community that the file does not name: 5 reactions and 3 genes.
The model file names no subsystems; reactions are grouped by the subsystem or pathway that their identifiers have in BiGG, VMH, KEGG or MetaCyc, so a group may be only a fragment of its pathway.

1. Adenylyl-sulfate kinase, EC 2.7.1.25
   Adenosine 5'-phosphosulfate + ATP → ADP + H+ + 3'-Phosphoadenylyl sulfate  (cytosol)
   Genes: SGB_018__k141_249_3

2. Alanyl aminopeptidase (cys-gly), EC 3.4.11.1, 3.4.11.2, 3.4.11.23, 3.4.13.-, 3.4.13.18
   Cys Gly + H2O → L-Cysteine + Glycine  (cytosol)
   Genes: SGB_018__k141_43744_5

3. Serine O-acetyltransferase, EC 2.3.1.30
   Acetyl-CoA + L-Serine ⇌ O-Acetyl-L-serine + CoA  (cytosol)
   Genes: SGB_018__k141_332_13

4. O-acetyl-L-serine sulfhydrylase, EC 2.5.1.47
   O-Acetyl-L-serine + Thiosulfate → Acetate + S-Sulfo-L-cysteine  (cytosol)

5. S-sulfo-L-cysteine sulfite lyase
   2 Reduced glutathione + S-Sulfo-L-cysteine → L-Cysteine + Oxidized glutathione + H+ + Sulfite  (cytosol)

Genes: SGB_018__k141_249_3, SGB_018__k141_43744_5, SGB_018__k141_332_13

Subsystem: Cysteine Metabolism